One subsystem of Path2Models BMID000000142124, a genome-scale metabolic model of Chlamydia psittaci CP3: 12 reactions and 21 genes.
The model assigns no subsystems; reactions are grouped by the KEGG pathway of their KEGG reaction, so a group may be only a fragment of its pathway. Arrows are two-way because the pipeline did not curate directions.

- ADP + phosphate + succinyl-CoA(5-) ⇌ CoA + succinate(2-) + ATP in the intracellular. Succinate:CoA ligase (ADP-forming) (EC 6.2.1.4, 6.2.1.5), encoded by B711_0898 or B711_0899. KEGG R00405.
- H(+) + succinate(2-) + FAD ⇌ H(+) + FADH2 + fumarate(2-) in the intracellular. Succinate:(acceptor) oxidoreductase (EC 1.3.5.1, 1.3.99.1), encoded by B711_1107 or B711_1108 or B711_1109. KEGG R00408.
- H2O + fumarate(2-) ⇌ (S)-malate in the intracellular. (S)-malate hydro-lyase (fumarate-forming) (EC 4.2.1.2), encoded by B711_0858. KEGG R01082.
- H(+) + NADH(2-) + oxaloacetate ⇌ NAD(+) + (S)-malate in the intracellular. (S)-malate:NAD+ oxidoreductase (EC 1.1.1.299, 1.1.1.37, 1.1.1.38), encoded by B711_0843. KEGG R00342.
- succinyl-CoA(5-) + (S)-malate ⇌ (S)-malyl-CoA + succinate(2-) in the intracellular. succinyl-CoA:malate CoA-transferase (EC 2.8.3.-), encoded by B711_0898 or B711_0899. KEGG R00406.
- H(+) + malonyl-CoA(5-) + ADP + phosphate ⇌ acetyl-CoA(4-) + ATP + bicarbonate in the intracellular. Acetyl-CoA:carbon-dioxide ligase (ADP-forming) (EC 6.4.1.2), encoded by B711_0400 or B711_0440 or B711_0638 or B711_0640. KEGG R00742.
- H(+) + CO(2) + reduced ferredoxin + acetyl-CoA(4-) ⇌ CoA + oxidized ferredoxin + pyruvate in the intracellular. pyruvate:ferredoxin 2-oxidoreductase (CoA-acetylating) (EC 1.2.7.-, 1.2.7.1), encoded by B711_0552 or B711_0553 or B711_0554 or B711_1065. KEGG R01196.
- 2 H(+) + CO(2) + 2 reduced ferredoxin + succinyl-CoA(5-) ⇌ CoA + 2 oxidized ferredoxin + 2-oxoglutarate in the intracellular. 2-oxoglutarate:ferredoxin oxidoreductase (decarboxylating) (EC 1.2.7.3), encoded by B711_0252 or B711_0485 or B711_0486 or B711_1065. KEGG R01197.
- H2O + pyruvate + ATP ⇌ 2 H(+) + AMP + phosphoenolpyruvate + phosphate in the intracellular. ATP:pyruvate,water phosphotransferase (EC 2.7.9.2), encoded by B711_0781. KEGG R00199.
- H(+) + oxaloacetate + phosphate ⇌ CO(2) + H2O + phosphoenolpyruvate in the intracellular. phosphate:oxaloacetate carboxy-lyase (adding phosphate;phosphoenolpyruvate-forming) (EC 4.1.1.31), encoded by B711_1044. KEGG R00345.
- (6R)-5,10-methylenetetrahydrofolate + NADP(+) ⇌ (6R)-5,10-methenyltetrahydrofolate + NADPH in the intracellular. 5,10-methylenetetrahydrofolate:NADP+ oxidoreductase (EC 1.5.1.5), encoded by B711_0521. KEGG R01220.
- H2O + (6R)-5,10-methenyltetrahydrofolate ⇌ H(+) + 10-formyltetrahydrofolate(2-) in the intracellular. 5,10-Methenyltetrahydrofolate 5-hydrolase (decyclizing) (EC 3.5.4.9, 6.3.4.3), encoded by B711_0521. KEGG R01655.

Subsystem: Carbon fixation pathways in prokaryotes